Transport, periplasmatic in an organism or community that the file does not name
Subsystem of iAF1260_fromGAMS (auz107/DS_Lab), a genome-scale metabolic model of an organism or community that the file does not name. It holds 4 reactions.
The model file names no subsystems; reactions are grouped by the subsystem or pathway that their identifiers have in BiGG, VMH, KEGG or MetaCyc, so a group may be only a fragment of its pathway.

- H+ + Cytidine <=> H+ + Cytidine in the periplasm. cytidine transport in via proton symport, reversible (periplasm), no gene assigned.
- H+ + Thymidine <=> H+ + Thymidine in the periplasm. thymidine transport in via proton symport, reversible (periplasm), no gene assigned.
- H+ + Uracil <=> H+ + Uracil in the periplasm. uracil transport in via proton symport, reversible (periplasm), no gene assigned.
- H+ + Uridine <=> H+ + Uridine in the periplasm. uridine transport in via proton symport, reversible (periplasm), no gene assigned.